One subsystem of 2702.95 (emmamglass/bacterialvaginosis_interactions), a genome-scale metabolic model of Gardnerella vaginalis: 3 reactions and 3 genes.
The model file names no subsystems; reactions are grouped by the subsystem or pathway that their identifiers have in BiGG, VMH, KEGG or MetaCyc, so a group may be only a fragment of its pathway.
Identifiers like bado:BBMN23_0806 are KEGG genes, often of other species, which seem to stand in for this genome's matching genes.

- 6-O-phosphonato-beta-D-fructofuranose + Phosphate => H2O + Acetylphosphate + D-Erythrose4-phosphate in the cytosol. D-fructose-6-phosphate D-erythrose-4-phosphate-lyase (adding phosphate, acetyl-phosphate-forming) (EC 4.1.2.22), encoded by bado:BBMN23_0806.
- Glycerone-phosphate + D-Erythrose4-phosphate <=> Sedoheptulose 1,7-bisphosphate in the cytosol. Sedoheptulose 1,7-Bisphosphate D-Glyceraldehyde-3-Phosphate-Lyase (EC 4.1.2.-, 4.1.2.13), encoded by bla:BLA_0119.
- D-fructose-6-phosphate + Glyceraldehyde3-phosphate <=> D-Xylulose5-phosphate + D-Erythrose4-phosphate in the cytosol. Transketolase, Putative (EC 2.2.1.1), encoded by sij:SCIP_0664.

Genes: bla:BLA_0119, bado:BBMN23_0806, sij:SCIP_0664

Subsystem: Carbon fixation in photosynthetic organisms